Pathway: Styrene degradation - Rhodococcus sp. DN22
KEGG pathway rhoo00643
Organism: Rhodococcus sp. DN22 (Prokaryotes > Bacteria > Actinomycetota > Rhodococcus)
Projected from a reference pathway through KEGG orthologs, so not all of it need apply to this organism.
Only part of this genome's gene assignments is listed here.
Class: Metabolism > Xenobiotics biodegradation and metabolism

Reactions
4-Fumarylacetoacetate => Fumarate + Acetoacetate. Acetoacetate + Fumarate <=> 4-Fumarylacetoacetate + H2O (R01364, EC 3.7.1.2). Catalysed by fumarylacetoacetase: fahA (RA302_23075).
Acrylonitrile => Acrylamide. Acrylamide <=> Acrylonitrile + H2O (R05379, EC 4.2.1.84). Catalysed by nitrile hydratase subunit alpha: nthA (RA302_29580); nitrile hydratase subunit beta: nthB (RA302_29585).
Acrylamide => Acrylic acid. Acrylic acid + Ammonia <=> Acrylamide + H2O (R05551, EC 3.5.1.4). Catalysed by amidase: RA302_29575.
Phenylacetonitrile => 2-Phenylacetamide. Phenylacetonitrile + H2O <=> 2-Phenylacetamide (R07854, EC 4.2.1.84). Catalysed by nitrile hydratase subunit alpha: nthA; nitrile hydratase subunit beta: nthB.
2-Phenylacetamide => Phenylacetic acid. 2-Phenylacetamide + H2O <=> Phenylacetic acid + Ammonia (R02540, EC 3.5.1.4). Catalysed by amidase: RA302_29575.
